Biosynthesis of secondary metabolites - Neodiprion virginianus (part 1 of 2)
KEGG pathway nvg01110
Organism: Neodiprion virginianus (Eukaryotes > Animals > Insects > Hymenoptera)
Genes are placed on KEGG's reference pathway by orthology. The organism may not use every step.
Only part of this genome's gene assignments is listed here.
Class: Pathway map

[C5 isoprenoid biosynthesis, mevalonate pathway (module M00095, complete in this genome)]
(1) Acetyl-CoA <=> Acetoacetyl-CoA. 2 Acetyl-CoA <=> CoA + Acetoacetyl-CoA (R00238, EC 2.3.1.16, 2.3.1.9). Catalysed by acetyl-CoA C-acetyltransferase: Acat2 (124305024); acetyl-CoA acyltransferase 2: yip2 (124306297); acetyl-CoA acyltransferase: Mtpbeta (124300159).
(2) Acetoacetyl-CoA + Acetyl-CoA <=> (S)-3-Hydroxy-3-methylglutaryl-CoA. (S)-3-Hydroxy-3-methylglutaryl-CoA + CoA <=> Acetyl-CoA + H2O + Acetoacetyl-CoA (R01978, EC 2.3.3.10). Catalysed by hydroxymethylglutaryl-CoA synthase: Hmgs (124304417).
(3) (S)-3-Hydroxy-3-methylglutaryl-CoA <=> (R)-Mevalonate. (R)-Mevalonate + CoA + 2 NADP+ <=> (S)-3-Hydroxy-3-methylglutaryl-CoA + 2 NADPH + 2 H+ (R02082, EC 1.1.1.34). Catalysed by hydroxymethylglutaryl-CoA reductase (NADPH): Hmgcr (124309352).
(4) (R)-Mevalonate <=> (R)-5-Phosphomevalonate. ATP + (R)-Mevalonate <=> ADP + (R)-5-Phosphomevalonate (R02245, EC 2.7.1.36). Catalysed by mevalonate kinase: 124300911.
(5) (R)-5-Phosphomevalonate <=> (R)-5-Diphosphomevalonate. ATP + (R)-5-Phosphomevalonate <=> ADP + (R)-5-Diphosphomevalonate (R03245, EC 2.7.4.2). Catalysed by phosphomevalonate kinase: Pmvk (124307390).
(6) (R)-5-Diphosphomevalonate <=> Isopentenyl diphosphate. ATP + (R)-5-Diphosphomevalonate <=> ADP + Orthophosphate + Isopentenyl diphosphate + CO2 (R01121, EC 4.1.1.33). Catalysed by diphosphomevalonate decarboxylase: Mvd (124297266).
(7) Isopentenyl diphosphate <=> Dimethylallyl diphosphate (R01123, EC 5.3.3.2). Catalysed by isopentenyl-diphosphate Delta-isomerase: Idi (124298958).

[Heme biosynthesis, animals and fungi, glycine => heme (module M00868, complete in this genome)]
(1) Glycine <=> 5-Aminolevulinate. Reaction R00830.
(2) 5-Aminolevulinate <=> Porphobilinogen. 2 5-Aminolevulinate <=> Porphobilinogen + 2 H2O (R00036, EC 4.2.1.24). Catalysed by porphobilinogen synthase: Pbgs (124299808).
(3) Porphobilinogen <=> Hydroxymethylbilane. 4 Porphobilinogen + H2O <=> Hydroxymethylbilane + 4 Ammonia (R00084, EC 2.5.1.61). Catalysed by hydroxymethylbilane synthase: l(3)02640 (124308705).
(4) Hydroxymethylbilane <=> Uroporphyrinogen III. Hydroxymethylbilane <=> Uroporphyrinogen III + H2O (R03165, EC 4.2.1.75). Catalysed by uroporphyrinogen-III synthase: Uros1 (124308015).
(5) Uroporphyrinogen III <=> Coproporphyrinogen III. Uroporphyrinogen III <=> Coproporphyrinogen III + 4 CO2 (R03197, EC 4.1.1.37). Catalysed by uroporphyrinogen decarboxylase: Urod (124306910).
(6) Coproporphyrinogen III <=> Protoporphyrinogen IX. Coproporphyrinogen III + Oxygen <=> Protoporphyrinogen IX + 2 CO2 + 2 H2O (R03220, EC 1.3.3.3). Catalysed by coproporphyrinogen III oxidase: Coprox (124305118).
(7) Protoporphyrinogen IX <=> Protoporphyrin. Protoporphyrinogen IX + 3 Oxygen <=> Protoporphyrin + 3 Hydrogen peroxide (R03222, EC 1.3.3.4). Catalysed by protoporphyrinogen/coproporphyrinogen III oxidase: Ppox (124298500).
(8) Protoporphyrin <=> Heme. Protoporphyrin + Fe2+ <=> Heme + 2 H+ (R00310, EC 4.98.1.1). Catalysed by protoporphyrin/coproporphyrin ferrochelatase: FeCH (124308089).

[C10-C20 isoprenoid biosynthesis, non-plant eukaryotes (module M00367, complete in this genome)]
(1) Dimethylallyl diphosphate + Isopentenyl diphosphate <=> Geranyl diphosphate. Dimethylallyl diphosphate + Isopentenyl diphosphate <=> Diphosphate + Geranyl diphosphate (R01658, EC 2.5.1.1). Catalysed by farnesyl diphosphate synthase: Fpps (124305393); geranylgeranyl diphosphate synthase, type III: qm (124300206).
(2) Geranyl diphosphate + Isopentenyl diphosphate <=> trans,trans-Farnesyl diphosphate. Geranyl diphosphate + Isopentenyl diphosphate <=> Diphosphate + trans,trans-Farnesyl diphosphate (R02003, EC 2.5.1.10). Catalysed by farnesyl diphosphate synthase: Fpps; geranylgeranyl diphosphate synthase, type III: qm.
(3) trans,trans-Farnesyl diphosphate + Isopentenyl diphosphate <=> Geranylgeranyl diphosphate. trans,trans-Farnesyl diphosphate + Isopentenyl diphosphate <=> Diphosphate + Geranylgeranyl diphosphate (R02061, EC 2.5.1.29). Catalysed by geranylgeranyl diphosphate synthase, type III: qm.

[Photorespiration (module M00532, partly present)]
(1) D-Ribulose 1,5-bisphosphate <=> 2-Phosphoglycolate + 3-Phospho-D-glycerate. Reaction R03140.
(2) 2-Phosphoglycolate <=> Glycolate. 2-Phosphoglycolate + H2O <=> Glycolate + Orthophosphate (R01334, EC 3.1.3.18). Catalysed by phosphoglycolate phosphatase: 124308273.
(3) Glycolate + Oxygen <=> Glyoxylate + Hydrogen peroxide (R00475, EC 1.1.3.15). Catalysed by (S)-2-hydroxy-acid oxidase: Hao (124299176).
(4) Hydrogen peroxide <=> Oxygen. 2 Hydrogen peroxide <=> Oxygen + 2 H2O (R00009, EC 1.11.1.6). Catalysed by catalase: Cat (124298682).
(5) From the product of step 3: Glyoxylate + L-Glutamate <=> 2-Oxoglutarate + Glycine. Glycine + 2-Oxoglutarate <=> Glyoxylate + L-Glutamate (R00372, EC 2.6.1.44). Catalysed by alanine-glyoxylate transaminase / (R)-3-amino-2-methylpropionate-pyruvate transaminase: 124296988; alanine-glyoxylate transaminase / serine-glyoxylate transaminase / serine-pyruvate transaminase: Agxt (124304789).
Alternative to step 5: Glyoxylate => Glycine. L-Alanine + Glyoxylate <=> Pyruvate + Glycine (R00369, EC 2.6.1.44). Catalysed by alanine-glyoxylate transaminase / (R)-3-amino-2-methylpropionate-pyruvate transaminase: 124296988; alanine-glyoxylate transaminase / serine-glyoxylate transaminase / serine-pyruvate transaminase: Agxt.
(6) Glycine <=> L-Serine. 5,10-Methylenetetrahydrofolate + Glycine + H2O <=> Tetrahydrofolate + L-Serine (R00945, EC 2.1.2.1). Catalysed by glycine hydroxymethyltransferase: Shmt (124297323).
(7) L-Serine + Glyoxylate <=> Hydroxypyruvate + Glycine (R00588, EC 2.6.1.45). Catalysed by alanine-glyoxylate transaminase / serine-glyoxylate transaminase / serine-pyruvate transaminase: Agxt.
(8) Hydroxypyruvate <=> D-Glycerate. D-Glycerate + NAD+ <=> Hydroxypyruvate + NADH + H+ (R01388, EC 1.1.1.81). Catalysed by glyoxylate/hydroxypyruvate reductase: 124306835. Alternatively: D-Glycerate + NADP+ <=> Hydroxypyruvate + NADPH + H+ (R01392, EC 1.1.1.79, 1.1.1.81). Catalysed by glyoxylate/hydroxypyruvate reductase: 124306835.
(9) D-Glycerate <=> 3-Phospho-D-glycerate. Reaction R01514.
(10) From the product of step 7: Glycine <=> Ammonia. Glycine + Tetrahydrofolate + NAD+ <=> 5,10-Methylenetetrahydrofolate + Ammonia + CO2 + NADH + H+ (R01221, EC 1.4.1.27). Catalysed by glycine cleavage system P protein (glycine dehydrogenase): 124303968; dihydrolipoyl dehydrogenase: 124304018; glycine cleavage system T protein (aminomethyltransferase): 124307664; glycine cleavage system H protein: ppl (124298673).

[Glyoxylate cycle (module M00012, partly present)]
(1) Acetyl-CoA + Oxaloacetate <=> Citrate. Citrate + CoA <=> Acetyl-CoA + H2O + Oxaloacetate (R00351, EC 2.3.3.1). Catalysed by citrate synthase: kdn (124302117).
(2) Citrate <=> cis-Aconitate. Citrate <=> cis-Aconitate + H2O (R01325, EC 4.2.1.3). Catalysed by aconitate hydratase: 124298613, 124306860.
(3) cis-Aconitate <=> Isocitrate. Isocitrate <=> cis-Aconitate + H2O (R01900, EC 4.2.1.3). Catalysed by aconitate hydratase: 124298613, 124306860.
(4) Isocitrate <=> Glyoxylate. Reaction R00479.
(5) Acetyl-CoA + Glyoxylate => (S)-Malate. Reaction R00472 or R00473 then R10612.
(6) (S)-Malate <=> Oxaloacetate. (S)-Malate + NAD+ <=> Oxaloacetate + NADH + H+ (R00342, EC 1.1.1.37). Catalysed by malate dehydrogenase: Mdh1 (124301548).

[Further reactions]
Isofucosterol <=> beta-Sitosterol. Isofucosterol + NADPH + H+ <=> beta-Sitosterol + NADP+ (R07488, EC 1.3.1.-). Catalysed by Delta24-sterol reductase: 124305870.
24-Methylenecholesterol <=> Campesterol. 24-Methylenecholesterol + NADPH + H+ <=> Campesterol + NADP+ (R07493, EC 1.3.1.-). Catalysed by Delta24-sterol reductase: 124305870.
4-Coumarate <=> p-Coumaroyl-CoA. ATP + 4-Coumarate + CoA <=> AMP + Diphosphate + p-Coumaroyl-CoA (R01616, EC 6.2.1.12). Catalysed by 4-coumarate--CoA ligase: 124307798.
3-Methyl-2-oxobutanoic acid <=> L-Valine. L-Valine + 2-Oxoglutarate <=> 3-Methyl-2-oxobutanoic acid + L-Glutamate (R01214, EC 2.6.1.42). Catalysed by branched-chain amino acid aminotransferase: Bcat (124307633).
(S)-3-Methyl-2-oxopentanoic acid <=> L-Isoleucine. L-Isoleucine + 2-Oxoglutarate <=> (S)-3-Methyl-2-oxopentanoic acid + L-Glutamate (R02199, EC 2.6.1.42). Catalysed by branched-chain amino acid aminotransferase: Bcat.
L-Glutamate <=> L-Glutamyl-tRNA(Glu). tRNA(Glu) + L-Glutamate + ATP <=> L-Glutamyl-tRNA(Glu) + Diphosphate + AMP (R05578, EC 6.1.1.17). Catalysed by glutamyl-tRNA synthetase: GluRS-m (124305398); bifunctional glutamyl/prolyl-tRNA synthetase: GluProRS (124303773).
FMN <=> FAD. ATP + FMN <=> Diphosphate + FAD (R00161, EC 2.7.7.2). Catalysed by FAD synthetase: 124301158, 124303803.
4-Hydroxybenzoate + all-trans-Polyprenyl diphosphate <=> 4-Hydroxy-3-polyprenylbenzoate. all-trans-Polyprenyl diphosphate + 4-Hydroxybenzoate <=> 4-Hydroxy-3-polyprenylbenzoate + Diphosphate (R05000, EC 2.5.1.39). Catalysed by 4-hydroxybenzoate polyprenyltransferase: Coq2 (124307011).
2-Methoxy-6-all-trans-polyprenyl-1,4-benzoquinol <=> 5-Methoxy-2-methyl-3-(all-trans-polyprenyl)benzene-1,4-diol. S-Adenosyl-L-methionine + 2-Methoxy-6-all-trans-polyprenyl-1,4-benzoquinol <=> S-Adenosyl-L-homocysteine + 5-Methoxy-2-methyl-3-(all-trans-polyprenyl)benzene-1,4-diol (R09737, EC 2.1.1.201). Catalysed by 2-methoxy-6-polyprenyl-1,4-benzoquinol methylase: Coq5 (124300478).
5-Methoxy-2-methyl-3-(all-trans-polyprenyl)benzene-1,4-diol <=> 3-Demethylubiquinol. 5-Methoxy-2-methyl-3-(all-trans-polyprenyl)benzene-1,4-diol + Reduced acceptor + Oxygen <=> 3-Demethylubiquinol + Acceptor + H2O (R12067, EC 1.14.99.60). Catalysed by 3-demethoxyubiquinol 3-hydroxylase: Coq7 (124306220).
D-Fructose 6-phosphate <=> D-Mannose 6-phosphate. D-Mannose 6-phosphate <=> D-Fructose 6-phosphate (R00772, EC 5.3.1.8). Catalysed by mannose-6-phosphate isomerase: Mpi (124305889).
D-Mannose 6-phosphate <=> D-Mannose 1-phosphate (R01818, EC 5.4.2.8). Catalysed by phosphomannomutase: Pmm2 (124305998).
D-Mannose 1-phosphate <=> GDP-mannose. GTP + D-Mannose 1-phosphate <=> Diphosphate + GDP-mannose (R00885, EC 2.7.7.13). Catalysed by mannose-1-phosphate guanylyltransferase: Gmppa (124299474), Gmppb (124304151).
L-Methionine <=> S-Adenosyl-L-methionine. Orthophosphate + Diphosphate + S-Adenosyl-L-methionine <=> ATP + L-Methionine + H2O (R00177, EC 2.5.1.6). Catalysed by S-adenosylmethionine synthetase: Sam-S (124300628).
Amylose <=> Starch (R02110, EC 2.4.1.18). Catalysed by 1,4-alpha-glucan branching enzyme: AGBE (124306334).
Ammonia <=> L-Glutamine. ATP + L-Glutamate + Ammonia <=> ADP + Orthophosphate + L-Glutamine (R00253, EC 6.3.1.2). Catalysed by glutamine synthetase: Gs2 (124309572).
L-Glutamine <=> Carbamoyl phosphate. 2 ATP + L-Glutamine + HCO3- + H2O <=> 2 ADP + Orthophosphate + L-Glutamate + Carbamoyl phosphate (R00575, EC 6.3.5.5). Catalysed by carbamoyl-phosphate synthase / aspartate carbamoyltransferase / dihydroorotase: rudimentary (124298968).
L-Aspartate <=> beta-Alanine. L-Aspartate <=> beta-Alanine + CO2 (R00489, EC 4.1.1.11, 4.1.1.15). Catalysed by glutamate decarboxylase: Gad1 (124303860); sulfinoalanine decarboxylase / aspartate 1-decarboxylase: 124307844, 124308800.
Phenylpyruvate <=> L-Phenylalanine. L-Phenylalanine + 2-Oxoglutarate <=> Phenylpyruvate + L-Glutamate (R00694, EC 2.6.1.1, 2.6.1.5). Catalysed by tyrosine aminotransferase: Tat (124297679); aspartate aminotransferase, cytoplasmic: Got1 (124303505); aspartate aminotransferase, mitochondrial: Got2 (124297600).
24-Methylenecholesterol <=> 24-epi-Campesterol. 24-Methylenecholesterol + NADPH + H+ <=> 24-epi-Campesterol + NADP+ (R11096, EC 1.3.1.-). Catalysed by Delta24-sterol reductase: 124305870.
trans,trans-Farnesyl diphosphate <=> ditrans,polycis-Polyprenyl diphosphate. trans,trans-Farnesyl diphosphate + n Isopentenyl diphosphate <=> ditrans,polycis-Polyprenyl diphosphate + n Diphosphate (R05556, EC 2.5.1.87). Catalysed by ditrans,polycis-polyprenyl diphosphate synthase: Dhdds (124309552).
trans,trans-Farnesyl diphosphate <=> all-trans-Decaprenyl diphosphate. trans,trans-Farnesyl diphosphate + 7 Isopentenyl diphosphate <=> all-trans-Decaprenyl diphosphate + 7 Diphosphate (R09249, EC 2.5.1.91). Catalysed by decaprenyl-diphosphate synthase subunit 1: qless (124310542); decaprenyl-diphosphate synthase subunit 2: Pdss2 (124310149).
trans,trans-Farnesyl diphosphate <=> S-Farnesyl protein. trans,trans-Farnesyl diphosphate + Protein-cysteine <=> S-Farnesyl protein + Diphosphate (R09844, EC 2.5.1.58). Catalysed by protein farnesyltransferase subunit beta: Fntb (124301661); protein farnesyltransferase/geranylgeranyltransferase type-1 subunit alpha: Fnta (124307904).
S-Farnesyl protein <=> Protein C-terminal S-farnesyl-L-cysteine. S-Farnesyl protein + H2O <=> Protein C-terminal S-farnesyl-L-cysteine + Peptide (R09845, EC 3.4.24.84). Catalysed by STE24 endopeptidase: 124300247; intramembrane prenyl-peptidase: Sras (124302227).
Protein C-terminal S-farnesyl-L-cysteine <=> Protein C-terminal S-farnesyl-L-cysteine methyl ester. S-Adenosyl-L-methionine + Protein C-terminal S-farnesyl-L-cysteine <=> S-Adenosyl-L-homocysteine + Protein C-terminal S-farnesyl-L-cysteine methyl ester (R04496, EC 2.1.1.100). Catalysed by protein-S-isoprenylcysteine O-methyltransferase: ste14 (124301834).
Farnesylcysteine <=> 2-trans,6-trans-Farnesal. Farnesylcysteine + Oxygen + H2O <=> 2-trans,6-trans-Farnesal + L-Cysteine + Hydrogen peroxide (R09562, EC 1.8.3.5, 1.8.3.6). Catalysed by prenylcysteine oxidase / farnesylcysteine lyase: 124302767.
Zymosterol <=> 5alpha-Cholest-8-en-3beta-ol. Zymosterol + NADPH + H+ <=> 5alpha-Cholest-8-en-3beta-ol + NADP+ (R07498, EC 1.3.1.72). Catalysed by Delta24-sterol reductase: 124305870.
Acyl-carrier protein + Malonyl-CoA <=> Malonyl-[acyl-carrier protein]. Malonyl-CoA + Acyl-carrier protein <=> CoA + Malonyl-[acyl-carrier protein] (R01626, EC 2.3.1.39). Catalysed by [acyl-carrier-protein] S-malonyltransferase: beg (124308773).
Acetyl-CoA + Oxaloacetate <=> Citrate. ATP + Citrate + CoA <=> ADP + Orthophosphate + Acetyl-CoA + Oxaloacetate (R00352, EC 2.3.3.8). Catalysed by ATP citrate (pro-S)-lyase: ATPCL (124303196).
Acetyl-CoA <=> Malonyl-CoA. ATP + Acetyl-CoA + HCO3- <=> ADP + Orthophosphate + Malonyl-CoA (R00742, EC 6.4.1.2). Catalysed by acetyl-CoA carboxylase / biotin carboxylase 1: ACC (124304073).
Acetaldehyde <=> Acetate. Acetaldehyde + NAD+ + H2O <=> Acetate + NADH + H+ (R00710, EC 1.2.1.3). Catalysed by aldehyde dehydrogenase family 7 member A1: Aldh7A1 (124305901).
Acetate <=> Acetyl-CoA. ATP + Acetate + CoA <=> AMP + Diphosphate + Acetyl-CoA (R00235, EC 6.2.1.1). Catalysed by acetyl-CoA synthetase: AcCoAS (124297427).
Propanoyl-CoA + Acetyl-CoA <=> 2-Methylacetoacetyl-CoA. Propanoyl-CoA + Acetyl-CoA <=> CoA + 2-Methylacetoacetyl-CoA (R00927, EC 2.3.1.16). Catalysed by acetyl-CoA acyltransferase 2: yip2; acetyl-CoA acyltransferase: Mtpbeta.
trans-Cinnamate <=> Cinnamoyl-CoA. ATP + trans-Cinnamate + CoA <=> AMP + Diphosphate + Cinnamoyl-CoA (R02255, EC 6.2.1.12). Catalysed by 4-coumarate--CoA ligase: 124307798.
Acetaldehyde <=> Acetate. Acetaldehyde + NADP+ + H2O <=> Acetate + NADPH + H+ (R00711, EC 1.2.1.5). Catalysed by aldehyde dehydrogenase (NAD(P)+): Aldh-III (124305776).
Very-long-chain acyl-CoA + Malonyl-CoA <=> Very-long-chain 3-oxoacyl-CoA. Very-long-chain acyl-CoA + Malonyl-CoA <=> Very-long-chain 3-oxoacyl-CoA + CO2 + CoA (R10825, EC 2.3.1.199). Catalysed by elongation of very long chain fatty acids protein 6: Baldspot (124303753).
Malonyl-CoA <=> Dodecanoyl-[acyl-carrier protein]. Malonyl-CoA + Acetyl-CoA <=> Dodecanoyl-[acyl-carrier protein] (R11671). Catalysed by [acyl-carrier-protein] S-malonyltransferase: beg.
4-Hydroxybenzoate + all-trans-Nonaprenyl diphosphate <=> 3-Nonaprenyl-4-hydroxybenzoate. all-trans-Nonaprenyl diphosphate + 4-Hydroxybenzoate <=> Diphosphate + 3-Nonaprenyl-4-hydroxybenzoate (R07273, EC 2.5.1.39). Catalysed by 4-hydroxybenzoate polyprenyltransferase: Coq2.
L-Aspartate <=> Oxaloacetate. L-Aspartate + 2-Oxoglutarate <=> Oxaloacetate + L-Glutamate (R00355, EC 2.6.1.1). Catalysed by aspartate aminotransferase, cytoplasmic: Got1; aspartate aminotransferase, mitochondrial: Got2.
Pyruvate <=> Phosphoenolpyruvate. ATP + Pyruvate <=> ADP + Phosphoenolpyruvate (R00200, EC 2.7.1.40). Catalysed by pyruvate kinase: 124308670, 124308695.
Pyruvate <=> Acetyl-CoA. Pyruvate + CoA + NAD+ <=> Acetyl-CoA + CO2 + NADH + H+ (R00209, EC 1.2.1.104). Catalysed by pyruvate dehydrogenase E1 component subunit alpha: 124298191; pyruvate dehydrogenase E1 component subunit beta: Pdhb (124304746); dihydrolipoyl dehydrogenase: 124304018; pyruvate dehydrogenase E2 component (dihydrolipoyllysine-residue acetyltransferase): muc (124301021).
Oxaloacetate <=> Phosphoenolpyruvate. GTP + Oxaloacetate <=> GDP + Phosphoenolpyruvate + CO2 (R00431, EC 4.1.1.32). Catalysed by phosphoenolpyruvate carboxykinase (GTP): 124301079.
Oxaloacetate <=> Phosphoenolpyruvate. ITP + Oxaloacetate <=> IDP + Phosphoenolpyruvate + CO2 (R00726, EC 4.1.1.32). Catalysed by phosphoenolpyruvate carboxykinase (GTP): 124301079.
Caffeate <=> Caffeoyl-CoA. ATP + Caffeate + CoA <=> AMP + Diphosphate + Caffeoyl-CoA (R01943, EC 6.2.1.12). Catalysed by 4-coumarate--CoA ligase: 124307798.
Ferulate <=> Feruloyl-CoA. ATP + Ferulate + CoA <=> AMP + Diphosphate + Feruloyl-CoA (R02194, EC 6.2.1.12). Catalysed by 4-coumarate--CoA ligase: 124307798.
Sinapyl alcohol <=> Syringyl lignin (R03919, EC 1.11.1.7). Catalysed by peroxidase: 124302918; peroxiredoxin 6: Prx6a (124298749).
Sinapate <=> Sinapoyl-CoA. ATP + Sinapate + CoA <=> AMP + Diphosphate + Sinapoyl-CoA (R02221, EC 6.2.1.12). Catalysed by 4-coumarate--CoA ligase: 124307798.
5-Hydroxyferulic acid <=> 5-Hydroxyferuloyl-CoA. 5-Hydroxyferulic acid + CoA + ATP <=> 5-Hydroxyferuloyl-CoA + AMP + Diphosphate (R06583, EC 6.2.1.12). Catalysed by 4-coumarate--CoA ligase: 124307798.
Dopamine <=> 3,4-Dihydroxyphenylacetaldehyde. Dopamine + H2O + Oxygen <=> 3,4-Dihydroxyphenylacetaldehyde + Ammonia + Hydrogen peroxide (R04300, EC 1.4.3.4). Catalysed by monoamine oxidase: 124299191.
L-Tyrosine <=> 3,4-Dihydroxy-L-phenylalanine. L-Tyrosine + Oxygen <=> 3,4-Dihydroxy-L-phenylalanine + H2O (R00731, EC 1.14.18.1). Catalysed by tyrosinase: 124301309.
L-Tyrosine <=> 3-(4-Hydroxyphenyl)pyruvate. L-Tyrosine + 2-Oxoglutarate <=> 3-(4-Hydroxyphenyl)pyruvate + L-Glutamate (R00734, EC 2.6.1.1, 2.6.1.5). Catalysed by tyrosine aminotransferase: Tat; aspartate aminotransferase, cytoplasmic: Got1; aspartate aminotransferase, mitochondrial: Got2.
Tyramine <=> Dopamine. Tyramine + Oxygen + NADH + H+ <=> Dopamine + NAD+ + H2O (R02383, EC 1.14.18.1). Catalysed by tyrosinase: 124301309.
L-Tyrosine <=> 3,4-Dihydroxy-L-phenylalanine. L-Tyrosine + Tetrahydrobiopterin + Oxygen <=> 3,4-Dihydroxy-L-phenylalanine + 4a-Hydroxytetrahydrobiopterin (R07212, EC 1.14.16.2). Catalysed by tyrosine 3-monooxygenase: ple (124299343).
Coniferyl alcohol <=> Guaiacyl lignin (R02596, EC 1.11.1.7). Catalysed by peroxidase: 124302918; peroxiredoxin 6: Prx6a.
4-Coumaryl alcohol <=> p-Hydroxyphenyl lignin (R04007, EC 1.11.1.7). Catalysed by peroxidase: 124302918; peroxiredoxin 6: Prx6a.
Dimethylallyl diphosphate <=> tRNA containing 6-isopentenyladenosine. Dimethylallyl diphosphate + tRNA adenine <=> Diphosphate + tRNA containing 6-isopentenyladenosine (R01122, EC 2.5.1.75). Catalysed by tRNA dimethylallyltransferase: 124297587.
Menaquinone <=> 2,3-Epoxymenaquinone. 2,3-Epoxymenaquinone + Dithiothreitol <=> Menaquinone + Oxidized dithiothreitol + H2O (R09992, EC 1.17.4.4). Catalysed by vitamin-K-epoxide reductase (warfarin-sensitive): Vkor (124303227).
Phylloquinone <=> Vitamin K1 epoxide. Phylloquinone + Oxidized dithiothreitol + H2O <=> Vitamin K1 epoxide + Dithiothreitol (R03511, EC 1.17.4.4). Catalysed by vitamin-K-epoxide reductase (warfarin-sensitive): Vkor.
L-Histidine <=> Histamine. L-Histidine <=> Histamine + CO2 (R01167, EC 4.1.1.22). Catalysed by histidine decarboxylase: Hdc (124303132).
L-Glutamate <=> 2-Oxoglutarate. 2 L-Glutamate + NAD+ <=> L-Glutamine + 2-Oxoglutarate + NADH + H+ (R00093, EC 1.4.1.14). Catalysed by glutamate synthase (NADH): 124304630.
2-Oxoglutarate <=> Succinyl-CoA. 2-Oxoglutarate + CoA + NAD+ <=> Succinyl-CoA + CO2 + NADH + H+ (R08549, EC 1.2.1.105). Catalysed by 2-oxoglutarate dehydrogenase E1 component: Nc73EF (124303317); dihydrolipoyl dehydrogenase: 124304018; 2-oxoglutarate dehydrogenase E2 component (dihydrolipoamide succinyltransferase): 124308552.
L-Glutamate <=> L-Glutamyl 5-phosphate. ATP + L-Glutamate <=> ADP + L-Glutamyl 5-phosphate (R00239, EC 2.7.2.11). Catalysed by delta-1-pyrroline-5-carboxylate synthetase: P5CS (124306852).
Uroporphyrinogen I <=> Coproporphyrinogen I. Uroporphyrinogen I <=> Coproporphyrinogen I + 4 CO2 (R04972, EC 4.1.1.37). Catalysed by uroporphyrinogen decarboxylase: Urod.
Coproporphyrinogen III <=> Coproporphyrin III. Coproporphyrinogen III + 3 Oxygen <=> Coproporphyrin III + 3 Hydrogen peroxide (R04178, EC 1.3.3.15). Catalysed by protoporphyrinogen/coproporphyrinogen III oxidase: Ppox.
Heme <=> Biliverdin. Heme + 3 [Reduced NADPH---hemoprotein reductase] + 3 Oxygen <=> Biliverdin + CO + Fe2+ + 3 [Oxidized NADPH---hemoprotein reductase] + 3 H2O (R00311, EC 1.14.14.18). Catalysed by heme oxygenase 2: Ho (124307910).
Heme <=> Heme O. Heme + H2O + trans,trans-Farnesyl diphosphate <=> Heme O + Diphosphate (R07411, EC 2.5.1.141). Catalysed by heme o synthase: Cox10 (124303707).
Heme O <=> Heme A. Heme O + H2O + 2 Acceptor <=> Heme A + 2 Reduced acceptor (R07412, EC 1.17.99.9). Catalysed by heme a synthase: 124307116.
3-Phospho-D-glycerate <=> 3-Phospho-D-glyceroyl phosphate. ATP + 3-Phospho-D-glycerate <=> ADP + 3-Phospho-D-glyceroyl phosphate (R01512, EC 2.7.2.3). Catalysed by phosphoglycerate kinase: Pgk (124301786).
3-Phospho-D-glycerate <=> 3-Phosphonooxypyruvate. 3-Phospho-D-glycerate + NAD+ <=> 3-Phosphonooxypyruvate + NADH + H+ (R01513, EC 1.1.1.95). Catalysed by D-3-phosphoglycerate dehydrogenase / 2-oxoglutarate reductase: 124303563.
L-Serine <=> Pyruvate. L-Serine <=> Pyruvate + Ammonia (R00220, EC 4.3.1.19). Catalysed by threonine dehydratase: 124299518.
L-Serine <=> O-Phospho-L-serine. O-Phospho-L-serine + H2O <=> L-Serine + Orthophosphate (R00582, EC 3.1.3.3). Catalysed by phosphoserine phosphatase: aay (124305474).
O-Phospho-L-serine <=> 3-Phosphonooxypyruvate. O-Phospho-L-serine + 2-Oxoglutarate <=> 3-Phosphonooxypyruvate + L-Glutamate (R04173, EC 2.6.1.52). Catalysed by phosphoserine aminotransferase: 124308682.
L-Serine <=> L-Cysteine. L-Serine + Hydrogen sulfide <=> L-Cysteine + H2O (R00891, EC 4.2.1.22). Catalysed by cystathionine beta-synthase: Cbs (124297508).
L-Serine <=> L-Cystathionine. L-Serine + L-Homocysteine <=> L-Cystathionine + H2O (R01290, EC 4.2.1.22). Catalysed by cystathionine beta-synthase: Cbs.
L-Cystathionine <=> L-Cysteine. L-Cystathionine + H2O <=> L-Cysteine + Ammonia + 2-Oxobutanoate (R01001, EC 4.4.1.1). Catalysed by cystathionine gamma-lyase: Cth (124303527).
L-Cystathionine <=> L-Homocysteine. L-Cystathionine + H2O <=> L-Homocysteine + Ammonia + Pyruvate (R01286, EC 4.4.1.13). Catalysed by kynurenine---oxoglutarate transaminase / cysteine-S-conjugate beta-lyase / glutamine---phenylpyruvate transaminase: Kyat (124299888).
2-Oxo-5-methylthiopentanoic acid <=> Homomethionine. 2-Oxo-5-methylthiopentanoic acid + L-Amino acid <=> Homomethionine + 2-Oxo acid (R08622, EC 2.6.1.-). Catalysed by branched-chain amino acid aminotransferase: Bcat.
L-Homocysteine <=> L-Methionine. S-Methyl-L-methionine + L-Homocysteine <=> 2 L-Methionine (R11063, EC 2.1.1.10). Catalysed by homocysteine S-methyltransferase: 124308053.
2-Phospho-D-glycerate <=> Phosphoenolpyruvate. 2-Phospho-D-glycerate <=> Phosphoenolpyruvate + H2O (R00658, EC 4.2.1.11). Catalysed by enolase 1/2/3: Eno (124298597).
2-Phospho-D-glycerate <=> 3-Phospho-D-glycerate (R01518, EC 5.4.2.11). Catalysed by 2,3-bisphosphoglycerate-dependent phosphoglycerate mutase: Pglym78 (124306672).
Ammonia <=> L-Glutamine. L-Glutamine + H2O <=> L-Glutamate + Ammonia (R00256, EC 3.5.1.2, 6.3.5.5). Catalysed by glutaminase: GLS (124298464); carbamoyl-phosphate synthase / aspartate carbamoyltransferase / dihydroorotase: rudimentary.
L-Proline <=> (S)-1-Pyrroline-5-carboxylate. L-Proline + Quinone <=> (S)-1-Pyrroline-5-carboxylate + Hydroquinone (R01253, EC 1.5.5.2). Catalysed by proline dehydrogenase: slgA (124300975).
ATP + Glycerol <=> ADP + sn-Glycerol 3-phosphate (R00847, EC 2.7.1.30). Catalysed by glycerol kinase: Gk2 (124305215).
ATP + 1-Acylglycerol <=> ADP + 1-Acyl-sn-glycerol 3-phosphate (R02757, EC 2.7.1.94). Catalysed by acylglycerol kinase: Mulk (124300282).
Links 1-Acylglycerol and Glycerol. 1-Acylglycerol + H2O <=> Glycerol + Fatty acid (R01351, EC 3.1.1.23). Catalysed by abhydrolase domain-containing protein 16A: 124298355.
Links Glycerol and D-Glyceraldehyde. Glycerol + NAD+ <=> D-Glyceraldehyde + NADH + H+ (R01036, EC 1.1.1.21). Catalysed by aldehyde reductase: 124308071, 124308072.
Links D-Glyceraldehyde and D-Glycerate. D-Glyceraldehyde + NAD+ + H2O <=> D-Glycerate + NADH + H+ (R01752, EC 1.2.1.3). Catalysed by aldehyde dehydrogenase family 7 member A1: Aldh7A1.
Links Triacylglycerol and 1,2-Diacyl-sn-glycerol. Triacylglycerol + H2O <=> 1,2-Diacyl-sn-glycerol + Fatty acid (R02250, EC 3.1.1.3). Catalysed by pancreatic triacylglycerol lipase: 124303033.
1,2-Diacyl-sn-glycerol <=> Phosphatidate. Phosphatidate + H2O <=> 1,2-Diacyl-sn-glycerol + Orthophosphate (R02239, EC 3.1.3.4). Catalysed by phospholipid phosphatase: wun (124305429); phosphatidate phosphatase LPIN: Lpin (124296912); diacylglycerol diphosphate phosphatase / phosphatidate phosphatase: 124307450.
Phosphatidylserine <=> Phosphatidylethanolamine. Phosphatidylserine <=> Phosphatidylethanolamine + CO2 (R02055, EC 4.1.1.65). Catalysed by phosphatidylserine decarboxylase: Pisd (124303611).
Phosphatidylethanolamine <=> Phosphatidate. Phosphatidylethanolamine + H2O <=> Ethanolamine + Phosphatidate (R02051, EC 3.1.4.4). Catalysed by phospholipase D1/2: Pld (124303723); phospholipase D3/4: 124303533.
Phosphatidate <=> CDP-diacylglycerol. CTP + Phosphatidate <=> Diphosphate + CDP-diacylglycerol (R01799, EC 2.7.7.41). Catalysed by phosphatidate cytidylyltransferase: Cds (124296777).
Phosphatidylcholine <=> Phosphatidate. Phosphatidylcholine + H2O <=> Phosphatidate + Choline (R01310, EC 3.1.4.4). Catalysed by phospholipase D1/2: Pld; phospholipase D3/4: 124303533.
Phosphatidate <=> 1-Acyl-sn-glycerol 3-phosphate. Phosphatidate + CoA <=> 1-Acyl-sn-glycerol 3-phosphate + Acyl-CoA (R02241, EC 2.3.1.51). Catalysed by lysophosphatidate acyltransferase: 124299999; lysocardiolipin and lysophospholipid acyltransferase: 124301870; lysophospholipid acyltransferase 1/2: oys (124302213); lysophosphatidic acid acyltransferase / lysophosphatidylinositol acyltransferase: 124297172.
1,2-Diacyl-sn-glycerol <=> Phosphatidate. ATP + 1,2-Diacyl-sn-glycerol <=> ADP + Phosphatidate (R02240, EC 2.7.1.107). Catalysed by diacylglycerol kinase (ATP): rdgA (124307262).
Links Triacylglycerol and 1,2-Diacyl-sn-glycerol. Triacylglycerol + CoA <=> 1,2-Diacyl-sn-glycerol + Acyl-CoA (R02251, EC 2.3.1.20). Catalysed by diacylglycerol O-acyltransferase 1: mdy (124297980).
